One subsystem of 386894.6 (emmamglass/ProbioticsAndWomensHealth), a genome-scale metabolic model of Streptococcus iniae 9117: 7 reactions and 11 genes.
The model file names no subsystems; reactions are grouped by the subsystem or pathway that their identifiers have in BiGG, VMH, KEGG or MetaCyc, so a group may be only a fragment of its pathway.
Gene identifiers with a prefix, such as sik:K710_0560, appear to be sequence matches in KEGG and can belong to other species.

1. Hexokinase, EC 2.7.1.1, 2.7.1.2
   ATP + D-Glucose <-> ADP + H+ + D-glucose-6-phosphate  (cytosol)
   Genes: sik:K710_0560 or cbe:Cbei_4565 or mnr:ACZ75_24340 or bce:BC0441 or myl:C3E77_01360

2. Dttp:Alpha-D-Glucose-1-Phosphate Thymidylyltransferase, EC 2.7.7.24
   Glucose-1-phosphate + TTP <-> PPi + dTDPglucose  (cytosol)
   Genes: sik:K710_0766

3. Dtdp-Glucose 4,6-Dehydratase, EC 4.2.1.46
   dTDPglucose -> dTDP-4-oxo-6-deoxy-D-glucose + H2O  (cytosol)
   Genes: sik:K710_0768

4. dTDP-4-dehydro-6-deoxy-D-glucose 3,5-epimerase, EC 5.1.3.13
   dTDP-4-oxo-6-deoxy-D-glucose <-> dTDP-4-oxo-L-rhamnose  (cytosol)
   Genes: sik:K710_0767

5. Dtdp-4-Dehydrorhamnose Reductase, EC 1.1.1.133
   dTDP-4-oxo-L-rhamnose + NADPH + H+ <-> dTDP-rhamnose + NADP  (cytosol)
   Genes: sik:K710_1243

6. Myo-Inositol-1(Or 4)-Monophosphatase, EC 3.1.3.25
   Inositol 3-phosphate + H2O -> Phosphate + L-Inositol  (cytosol)
   Genes: sik:K710_0975

7. myo-Inositol:NAD+ 2-oxidoreductase, EC 1.1.1.18
   L-Inositol + NAD <-> 2-Inosose + NADH + H+  (cytosol)
   Genes: skl:C7J89_01185

Genes: skl:C7J89_01185, sik:K710_0768, sik:K710_1243, sik:K710_0560, cbe:Cbei_4565, mnr:ACZ75_24340, bce:BC0441, myl:C3E77_01360, sik:K710_0766, sik:K710_0767, sik:K710_0975

Subsystem: Streptomycin biosynthesis